Lysine degradation in Nostoc sp. PCC 7107
Subsystem of Nostoc_sp__PCC_7107_net_KBase_model (jackmeersman/ComputationalBiologyResearch), a genome-scale metabolic model of Nostoc sp. PCC 7107. It holds 4 reactions and 4 genes.
The model file names no subsystems; reactions are grouped by the subsystem or pathway that their identifiers have in BiGG, VMH, KEGG or MetaCyc, so a group may be only a fragment of its pathway.

- 2-Oxo-6-aminocaproate => H2O + H+ + delta1-Piperideine-2-carboxylate in the cytosol_0. 6-Amino-2-oxohexanoate cyclation, encoded by unknown gene.
- NADH + H+ + Crotonyl-CoA => NAD + Butyryl-CoA in the cytosol_0. Butanoyl-CoA:(acceptor) 2,3-oxidoreductase (EC 1.3.1.44, 1.3.8.1), encoded by ((kb|g.26316.CDS.1701)) or ((kb|g.26316.CDS.3035)).
- H2O + NADP + Lysopine <=> NADPH + Pyruvate + L-Lysine + H+ in the cytosol_0. N2 D 1 carboxylethyl L lysine NADP oxidoreductase L lysine forming (EC 1.5.1.16), encoded by kb|g.26316.CDS.2741.
- H2O + NAD + Saccharopine <=> NADH + L-Glutamate + H+ + 2-Aminoadipate 6-semialdehyde in the cytosol_0. N6-(L-1,3-Dicarboxypropyl)-L-lysine:NAD+ oxidoreductase (EC 1.5.1.9), encoded by kb|g.26316.CDS.4744.

Genes: kb|g.26316.CDS.1701, kb|g.26316.CDS.3035, kb|g.26316.CDS.2741, kb|g.26316.CDS.4744